Pathway: Metabolic pathways - Limnochorda pilosa (part 6 of 7)
KEGG pathway lpil01100
Organism: Limnochorda pilosa (Prokaryotes > Bacteria > other Bacillota > Limnochorda)
Projected from a reference pathway through KEGG orthologs, so not all of it need apply to this organism.

Further reactions
  5,10-Methenyltetrahydrofolate <=> 5-Formiminotetrahydrofolate. 5-Formiminotetrahydrofolate + H+ <=> 5,10-Methenyltetrahydrofolate + Ammonia (R02302, EC 4.3.1.4). Catalysed by glutamate formiminotransferase / formiminotetrahydrofolate cyclodeaminase: LIP_0268.
  Tetrahydrofolate <=> 10-Formyltetrahydrofolate. L-Methionyl-tRNA + 10-Formyltetrahydrofolate <=> Tetrahydrofolate + N-Formylmethionyl-tRNA (R03940, EC 2.1.2.9). Catalysed by methionyl-tRNA formyltransferase: LIP_1590.
  Tetrahydrofolate <=> 5,10-Methenyltetrahydrofolate. 5'-Phosphoribosylglycinamide + 5,10-Methenyltetrahydrofolate + H2O <=> 5'-Phosphoribosyl-N-formylglycinamide + Tetrahydrofolate (R04326, EC 2.1.2.2). Catalysed by phosphoribosylglycinamide formyltransferase 1: LIP_1576.
  Hydrogen sulfide <=> Thiosulfate. Thiosulfate + Menaquinol <=> Sulfite + Hydrogen sulfide + Menaquinone (R10149, EC 1.8.5.5). Catalysed by thiosulfate reductase / polysulfide reductase chain A: LIP_1347.
  Thiosulfate <=> Sulfite. Thiosulfate + Cyanide ion <=> Sulfite + Thiocyanate (R01931, EC 2.8.1.1). Catalysed by thiosulfate/3-mercaptopyruvate sulfurtransferase: LIP_0630, LIP_2712.
  Adenosine <=> Adenine. Adenosine + H2O <=> Adenine + D-Ribose (R01245, EC 3.2.2.1). Catalysed by purine nucleosidase: LIP_2236.
  Adenosine <=> Adenine. Adenosine + Orthophosphate <=> Adenine + alpha-D-Ribose 1-phosphate (R01561, EC 2.4.2.1). Catalysed by purine-nucleoside/S-methyl-5'-thioadenosine phosphorylase / adenosine deaminase: LIP_1852.
  AMP <=> Adenine. AMP + Diphosphate <=> Adenine + 5-Phospho-alpha-D-ribose 1-diphosphate (R00190, EC 2.4.2.7). Catalysed by adenine phosphoribosyltransferase: LIP_2633.
  ATP <=> 3',5'-Cyclic AMP. ATP <=> 3',5'-Cyclic AMP + Diphosphate (R00089, EC 4.6.1.1). Catalysed by adenylate cyclase: LIP_1107.
  dATP <=> dADP. dATP + Pyruvate <=> dADP + Phosphoenolpyruvate (R01138, EC 2.7.1.40). Catalysed by pyruvate kinase: LIP_1440.
  dADP <=> dAMP. ATP + dAMP <=> ADP + dADP (R01547, EC 2.7.4.3). Catalysed by adenylate kinase: LIP_0138.
  dAMP <=> Deoxyadenosine. dAMP + H2O <=> Deoxyadenosine + Orthophosphate (R02088, EC 3.1.3.5). Catalysed by 5'/3'-nucleotidase: LIP_1750; 5'-nucleotidase / UDP-sugar diphosphatase: LIP_2937.
  Deoxyadenosine <=> Deoxyinosine. Deoxyadenosine + H2O <=> Deoxyinosine + Ammonia (R02556, EC 3.5.4.4). Catalysed by adenosine deaminase: LIP_3022.
  Cob(I)yrinate a,c diamide <=> Adenosyl cobyrinate a,c diamide. Cob(I)yrinate a,c diamide + ATP <=> Adenosyl cobyrinate a,c diamide + Triphosphate (R05220, EC 2.5.1.17). Catalysed by cob(I)alamin adenosyltransferase: LIP_3136; cob(I)alamin adenosyltransferase: LIP_3513.
  1-(5'-Phosphoribosyl)-5-amino-4-imidazolecarboxamide <=> 5-Amino-4-imidazolecarboxyamide. 1-(5'-Phosphoribosyl)-5-amino-4-imidazolecarboxamide + Diphosphate <=> 5-Amino-4-imidazolecarboxyamide + 5-Phospho-alpha-D-ribose 1-diphosphate (R04378, EC 2.4.2.7). Catalysed by adenine phosphoribosyltransferase: LIP_2633.
  Inosine <=> Hypoxanthine. Inosine + H2O <=> Hypoxanthine + D-Ribose (R01770, EC 3.2.2.1). Catalysed by purine nucleosidase: LIP_2236.
  Hypoxanthine <=> Adenine. Adenine + H2O <=> Hypoxanthine + Ammonia (R01244, EC 3.5.4.2). Catalysed by adenine deaminase: LIP_1928.
  IMP <=> Hypoxanthine. IMP + Diphosphate <=> Hypoxanthine + 5-Phospho-alpha-D-ribose 1-diphosphate (R01132, EC 2.4.2.8). Catalysed by hypoxanthine phosphoribosyltransferase: LIP_0725, LIP_2827.
  Dimethylallyl diphosphate <=> tRNA containing 6-isopentenyladenosine. Dimethylallyl diphosphate + tRNA adenine <=> Diphosphate + tRNA containing 6-isopentenyladenosine (R01122, EC 2.5.1.75). Catalysed by tRNA dimethylallyltransferase: LIP_1731.
  3-Methyl-2-oxobutanoic acid <=> [Dihydrolipoyllysine-residue (2-methylpropanoyl)transferase] S-(2-methylpropanoyl)dihydrolipoyllysine. 3-Methyl-2-oxobutanoic acid + Enzyme N6-(lipoyl)lysine <=> [Dihydrolipoyllysine-residue (2-methylpropanoyl)transferase] S-(2-methylpropanoyl)dihydrolipoyllysine + CO2 (R01701, EC 1.2.4.4). Catalysed by 2-oxoisovalerate dehydrogenase E1 component subunit alpha: LIP_0823; 2-oxoisovalerate dehydrogenase E1 component subunit beta: LIP_0824.
  2-Oxobutanoate <=> Propanoyl-CoA. 2 Oxidized ferredoxin + 2-Oxobutanoate + CoA <=> 2 Reduced ferredoxin + Propanoyl-CoA + CO2 + 2 H+ (R01199, EC 1.2.7.1). Catalysed by pyruvate ferredoxin oxidoreductase alpha subunit: LIP_0017; pyruvate ferredoxin oxidoreductase gamma subunit: LIP_0016.
  2-Oxobutanoate <=> 2-(alpha-Hydroxypropyl)thiamine diphosphate. 2-Oxobutanoate + Thiamin diphosphate <=> 2-(alpha-Hydroxypropyl)thiamine diphosphate + CO2 (R10996, EC 1.2.4.4). Catalysed by 2-oxoisovalerate dehydrogenase E1 component subunit alpha: LIP_0823; 2-oxoisovalerate dehydrogenase E1 component subunit beta: LIP_0824.
  2-(alpha-Hydroxypropyl)thiamine diphosphate <=> Enzyme N6-(S-propyldihydrolipoyl)lysine. 2-(alpha-Hydroxypropyl)thiamine diphosphate + Enzyme N6-(lipoyl)lysine <=> Enzyme N6-(S-propyldihydrolipoyl)lysine + Thiamin diphosphate (R10997, EC 1.2.4.4). Catalysed by 2-oxoisovalerate dehydrogenase E1 component subunit alpha: LIP_0823; 2-oxoisovalerate dehydrogenase E1 component subunit beta: LIP_0824.
  (S)-3-Methyl-2-oxopentanoic acid <=> [Dihydrolipoyllysine-residue (2-methylpropanoyl)transferase] S-(2-methylbutanoyl)dihydrolipoyllysine. (S)-3-Methyl-2-oxopentanoic acid + Enzyme N6-(lipoyl)lysine <=> [Dihydrolipoyllysine-residue (2-methylpropanoyl)transferase] S-(2-methylbutanoyl)dihydrolipoyllysine + CO2 (R04225, EC 1.2.4.4). Catalysed by 2-oxoisovalerate dehydrogenase E1 component subunit alpha: LIP_0823; 2-oxoisovalerate dehydrogenase E1 component subunit beta: LIP_0824.
  (S)-2-Methylbutanoyl-CoA <=> [Dihydrolipoyllysine-residue (2-methylpropanoyl)transferase] S-(2-methylbutanoyl)dihydrolipoyllysine. (S)-2-Methylbutanoyl-CoA + Enzyme N6-(dihydrolipoyl)lysine <=> CoA + [Dihydrolipoyllysine-residue (2-methylpropanoyl)transferase] S-(2-methylbutanoyl)dihydrolipoyllysine (R03174, EC 2.3.1.168). Catalysed by 2-oxoisovalerate dehydrogenase E2 component (dihydrolipoyl transacylase): LIP_0825.
  alpha-D-Glucose <=> D-Fructose (R00878, EC 5.3.1.5). Catalysed by xylose isomerase: LIP_2124.
  D-Fructose <=> D-Fructose 6-phosphate. ATP + D-Fructose <=> ADP + D-Fructose 6-phosphate (R00760, EC 2.7.1.4). Catalysed by fructokinase: LIP_2993.
  D-Fructose 1-phosphate <=> Glycerone phosphate. D-Fructose 1-phosphate <=> Glycerone phosphate + D-Glyceraldehyde (R02568, EC 4.1.2.13). Catalysed by fructose 1,6-bisphosphate aldolase/phosphatase: LIP_2528; fructose-bisphosphate aldolase, class II: LIP_0488.
  D-Fructose 1-phosphate <=> D-Fructose 1,6-bisphosphate. ATP + D-Fructose 1-phosphate <=> ADP + D-Fructose 1,6-bisphosphate (R13203, EC 2.7.1.56). Catalysed by 1-phosphofructokinase: LIP_2181.
  beta-D-Glucose <=> beta-D-Glucose 6-phosphate. ATP + beta-D-Glucose <=> ADP + beta-D-Glucose 6-phosphate (R01600, EC 2.7.1.2). Catalysed by glucokinase: LIP_2069, LIP_2877.
  beta-D-Glucose <=> beta-D-Glucose 6-phosphate. beta-D-Glucose + ADP <=> beta-D-Glucose 6-phosphate + AMP (R09086, EC 2.7.1.147). Catalysed by ADP-dependent phosphofructokinase/glucokinase: LIP_1249.
  CTP <=> CMP. CTP + H2O <=> CMP + Diphosphate (R00515, EC 3.6.1.-). Catalysed by nucleoside triphosphate pyrophosphatase: LIP_2792.
  CMP <=> Cytidine. CMP + H2O <=> Cytidine + Orthophosphate (R00511, EC 3.1.3.5). Catalysed by 5'/3'-nucleotidase: LIP_1750; 5'-nucleotidase / UDP-sugar diphosphatase: LIP_2937.
  Cytidine <=> Uridine. Cytidine + H2O <=> Uridine + Ammonia (R01878, EC 3.5.4.5). Catalysed by cytidine deaminase: LIP_2643.
  Uracil <=> Pseudouridine 5'-phosphate. Uracil + D-Ribose 5-phosphate <=> Pseudouridine 5'-phosphate + H2O (R01055, EC 4.2.1.70). Catalysed by pseudouridylate synthase: LIP_0492, LIP_2980.
  Cytidine <=> Cytosine. Cytidine + Orthophosphate <=> Cytosine + alpha-D-Ribose 1-phosphate (R02296, EC 2.4.2.2). Catalysed by pyrimidine-nucleoside phosphorylase: LIP_1704.
  CDP <=> CMP. ATP + CMP <=> ADP + CDP (R00512, EC 2.7.4.25). Catalysed by CMP/dCMP kinase: LIP_1784.
  dCTP <=> dUTP. dCTP + H2O <=> dUTP + Ammonia (R02325, EC 3.5.4.13). Catalysed by dCTP deaminase: LIP_3121.
  dUDP <=> dUMP. ATP + dUMP <=> ADP + dUDP (R02098, EC 2.7.4.9). Catalysed by dTMP kinase: LIP_3183.
  Glutaryl-CoA <=> Glutaconyl-1-CoA. Glutaryl-CoA + Acceptor <=> Glutaconyl-1-CoA + Reduced acceptor (R05579, EC 1.3.99.32). Catalysed by glutaryl-CoA dehydrogenase (non-decarboxylating): LIP_0806.
  D-Lysine <=> 6-Amino-2-oxohexanoate. D-Lysine + 2-Oxo acid <=> 6-Amino-2-oxohexanoate + D-Amino acid (R02851, EC 2.6.1.21). Catalysed by D-alanine transaminase: LIP_3010.
  L-Serine <=> 5,10-Methylenetetrahydromethanopterin. L-Serine + 5,6,7,8-Tetrahydromethanopterin <=> 5,10-Methylenetetrahydromethanopterin + Glycine + H2O (R09099, EC 2.1.2.1). Catalysed by glycine hydroxymethyltransferase: LIP_0015.
  D-Glycerate <=> 2-Hydroxy-3-oxopropanoate. D-Glycerate + NAD+ <=> 2-Hydroxy-3-oxopropanoate + NADH + H+ (R01745, EC 1.1.1.60). Catalysed by 2-hydroxy-3-oxopropionate reductase: LIP_0273.
  D-Glycerate <=> 2-Hydroxy-3-oxopropanoate. D-Glycerate + NADP+ <=> 2-Hydroxy-3-oxopropanoate + NADPH + H+ (R01747, EC 1.1.1.60). Catalysed by 2-hydroxy-3-oxopropionate reductase: LIP_0273.
  Chitobiose <=> N-Acetyl-D-glucosamine. Chitobiose + H2O <=> 2 N-Acetyl-D-glucosamine (R00022, EC 3.2.1.52). Catalysed by beta-N-acetylhexosaminidase: LIP_2438; hexosaminidase: LIP_2075.
  Uroporphyrinogen I <=> Coproporphyrinogen I. Uroporphyrinogen I <=> Coproporphyrinogen I + 4 CO2 (R04972, EC 4.1.1.37). Catalysed by uroporphyrinogen decarboxylase: LIP_0707, LIP_0726.
  Heme <=> Heme O. Heme + H2O + trans,trans-Farnesyl diphosphate <=> Heme O + Diphosphate (R07411, EC 2.5.1.141). Catalysed by heme o synthase: LIP_0109.
  Heme O <=> Heme A. Heme O + H2O + 2 Acceptor <=> Heme A + 2 Reduced acceptor (R07412, EC 1.17.99.9). Catalysed by heme a synthase: LIP_0103.
  Hydroxyproline <=> L-1-Pyrroline-3-hydroxy-5-carboxylate. Hydroxyproline + NAD+ <=> L-1-Pyrroline-3-hydroxy-5-carboxylate + NADH + H+ (R03291, EC 1.5.1.2). Catalysed by pyrroline-5-carboxylate reductase: LIP_2544.
  Hydroxyproline <=> L-1-Pyrroline-3-hydroxy-5-carboxylate. Hydroxyproline + NADP+ <=> L-1-Pyrroline-3-hydroxy-5-carboxylate + NADPH + H+ (R03293, EC 1.5.1.2). Catalysed by pyrroline-5-carboxylate reductase: LIP_2544.
  alpha-D-Ribose 1-phosphate <=> D-Ribose 5-phosphate (R01057, EC 5.4.2.2, 5.4.2.7). Catalysed by phosphopentomutase: LIP_1703; phosphomannomutase / phosphoglucomutase: LIP_1103.
  UMP <=> UTP. UTP + H2O <=> UMP + Diphosphate (R00662, EC 3.6.1.-). Catalysed by nucleoside triphosphate pyrophosphatase: LIP_2792.
  UMP <=> Uridine. UMP + H2O <=> Uridine + Orthophosphate (R00963, EC 3.1.3.5). Catalysed by 5'/3'-nucleotidase: LIP_1750; 5'-nucleotidase / UDP-sugar diphosphatase: LIP_2937.
  UMP <=> Uracil. UMP + Diphosphate <=> Uracil + 5-Phospho-alpha-D-ribose 1-diphosphate (R00966, EC 2.4.2.9). Catalysed by uracil phosphoribosyltransferase: LIP_3096; pyrimidine operon attenuation protein / uracil phosphoribosyltransferase: LIP_1565.
  Thiamin diphosphate <=> Thiamin monophosphate. Thiamin diphosphate + H2O <=> Thiamin monophosphate + Orthophosphate (R00615, EC 3.6.1.-). Catalysed by ribosome biogenesis GTPase / thiamine phosphate phosphatase: LIP_1600, LIP_2018.
  Thiamin diphosphate <=> Thiamin triphosphate. Thiamin diphosphate + ADP <=> Thiamin triphosphate + AMP (R11319, EC 2.7.4.3). Catalysed by adenylate kinase: LIP_0138.
  Inositol 1-phosphate <=> myo-Inositol. Inositol 1-phosphate + H2O <=> myo-Inositol + Orthophosphate (R01185, EC 3.1.3.25). Catalysed by myo-inositol-1(or 4)-monophosphatase: LIP_2997.
  5-Deoxy-D-glucuronate <=> 2-Deoxy-5-keto-D-gluconic acid (R08503, EC 5.3.1.30). Catalysed by 5-deoxy-glucuronate isomerase: LIP_1020.
  2-Polyprenyl-6-methoxy-1,4-benzoquinone <=> 2-Polyprenyl-3-methyl-6-methoxy-1,4-benzoquinone. 2-Polyprenyl-6-methoxy-1,4-benzoquinone + S-Adenosyl-L-methionine <=> 2-Polyprenyl-3-methyl-6-methoxy-1,4-benzoquinone + S-Adenosyl-L-homocysteine (R08774). Catalysed by demethylmenaquinone methyltransferase / 2-methoxy-6-polyprenyl-1,4-benzoquinol methylase: LIP_2940.
  Links Ubiquinol and Ubiquinone. 2 Ubiquinol + Oxygen + 4 H+ <=> 2 Ubiquinone + 2 H2O + 4 H+ (R11325, EC 7.1.1.7). Catalysed by cytochrome bd ubiquinol oxidase subunit I: LIP_0618; cytochrome bd ubiquinol oxidase subunit II: LIP_0617.
  meso-2,6-Diaminoheptanedioate <=> UDP-N-acetylmuramoyl-L-alanyl-gamma-D-glutamyl-meso-2,6-diaminopimelate. ATP + UDP-N-acetylmuramoyl-L-alanyl-D-glutamate + meso-2,6-Diaminoheptanedioate <=> ADP + Orthophosphate + UDP-N-acetylmuramoyl-L-alanyl-gamma-D-glutamyl-meso-2,6-diaminopimelate (R02788, EC 6.3.2.13). Catalysed by UDP-N-acetylmuramoyl-L-alanyl-D-glutamate--2,6-diaminopimelate ligase: LIP_0082, LIP_1868.
  UDP-N-acetylmuramoyl-L-alanyl-gamma-D-glutamyl-meso-2,6-diaminopimelate <=> UDP-N-acetylmuramoyl-L-alanyl-D-glutamyl-6-carboxy-L-lysyl-D-alanyl-D-alanine. ATP + UDP-N-acetylmuramoyl-L-alanyl-gamma-D-glutamyl-meso-2,6-diaminopimelate + D-Alanyl-D-alanine <=> ADP + Orthophosphate + UDP-N-acetylmuramoyl-L-alanyl-D-glutamyl-6-carboxy-L-lysyl-D-alanyl-D-alanine (R04617, EC 6.3.2.10). Catalysed by UDP-N-acetylmuramoyl-tripeptide--D-alanyl-D-alanine ligase: LIP_1867.
  UDP-N-acetylmuramoyl-L-alanyl-D-glutamyl-6-carboxy-L-lysyl-D-alanyl-D-alanine <=> Undecaprenyl-diphospho-N-acetylmuramoyl-L-alanyl-D-glutamyl-meso-2,6-diaminopimeloyl-D-alanyl-D-alanine. UDP-N-acetylmuramoyl-L-alanyl-D-glutamyl-6-carboxy-L-lysyl-D-alanyl-D-alanine + di-trans,poly-cis-Undecaprenyl phosphate <=> UMP + Undecaprenyl-diphospho-N-acetylmuramoyl-L-alanyl-D-glutamyl-meso-2,6-diaminopimeloyl-D-alanyl-D-alanine (R05630, EC 2.7.8.13). Catalysed by phospho-N-acetylmuramoyl-pentapeptide-transferase: LIP_1866.
  Undecaprenyl-diphospho-N-acetylmuramoyl-L-alanyl-D-glutamyl-meso-2,6-diaminopimeloyl-D-alanyl-D-alanine <=> Undecaprenyl-diphospho-N-acetylmuramoyl-(N-acetylglucosamine)-L-alanyl-D-glutamyl-meso-2,6-diaminopimeloyl-D-alanyl-D-alanine. Undecaprenyl-diphospho-N-acetylmuramoyl-L-alanyl-D-glutamyl-meso-2,6-diaminopimeloyl-D-alanyl-D-alanine + UDP-N-acetyl-alpha-D-glucosamine <=> Undecaprenyl-diphospho-N-acetylmuramoyl-(N-acetylglucosamine)-L-alanyl-D-glutamyl-meso-2,6-diaminopimeloyl-D-alanyl-D-alanine + UDP (R05032, EC 2.4.1.227). Catalysed by UDP-N-acetylglucosamine--N-acetylmuramyl-(pentapeptide) pyrophosphoryl-undecaprenol N-acetylglucosamine transferase: LIP_1864.
  Sucrose <=> D-Glucose + D-Fructose. Sucrose + H2O <=> D-Fructose + D-Glucose (R00801, EC 3.2.1.20). Catalysed by alpha-glucosidase: LIP_2533.
  D-Glucose + ADP-glucose <=> alpha,alpha-Trehalose. ADP-glucose + D-Glucose <=> alpha,alpha-Trehalose + ADP (R08946, EC 2.4.1.245). Catalysed by trehalose synthase: LIP_3316.
  Cellobiose <=> D-Glucose. Cellobiose + H2O <=> 2 D-Glucose (R00306, EC 3.2.1.21). Catalysed by beta-glucosidase: LIP_0938; beta-glucosidase: LIP_0023, LIP_1373.
  Cellulose <=> Cellodextrin. Cellulose + H2O <=> Cellulose + Cellodextrin (R11307, EC 3.2.1.4). Catalysed by endoglucanase: LIP_2120.
  Cellodextrin <=> Cellobiose. Cellodextrin + (n-2) H2O <=> (n-2) D-Glucose + Cellobiose (R02887, EC 3.2.1.21). Catalysed by beta-glucosidase: LIP_0938; beta-glucosidase: LIP_0023, LIP_1373.
  Cellodextrin <=> Cellobiose (R11308, EC 3.2.1.4). Catalysed by endoglucanase: LIP_2120.
  beta-D-Glucoside <=> D-Glucose. beta-D-Glucoside + H2O <=> D-Glucose + ROH (R03527, EC 3.2.1.21). Catalysed by beta-glucosidase: LIP_0938; beta-glucosidase: LIP_0023, LIP_1373.
  UDP-glucose <=> alpha,alpha-Trehalose. UDP-glucose + D-Glucose <=> alpha,alpha-Trehalose + UDP (R11306, EC 2.4.1.245). Catalysed by trehalose synthase: LIP_3316.
  D-Glucuronolactone <=> D-Glucarate. D-Glucuronolactone + NAD+ + 2 H2O <=> D-Glucarate + NADH + H+ (R02957, EC 1.2.1.3). Catalysed by aldehyde dehydrogenase (NAD+): LIP_0768.
  2,5-Dioxopentanoate <=> 2-Oxoglutarate. 2,5-Dioxopentanoate + NAD+ + H2O <=> 2-Oxoglutarate + NADH + H+ (R11768, EC 1.2.1.-). Catalysed by alpha-ketoglutaric semialdehyde dehydrogenase: LIP_1083.
  L-Xylulose <=> L-Xylulose 1-phosphate. ATP + L-Xylulose <=> ADP + L-Xylulose 1-phosphate (R01902, EC 2.7.1.5). Catalysed by rhamnulokinase: LIP_0552.
  O-Succinyl-L-homoserine <=> 2-Oxobutanoate. O-Succinyl-L-homoserine + H2O <=> 2-Oxobutanoate + Succinate + Ammonia (R00999, EC 2.5.1.48). Catalysed by cystathionine gamma-synthase: LIP_0989.
  O-Succinyl-L-homoserine <=> L-Homocysteine. O-Succinyl-L-homoserine + Hydrogen sulfide <=> L-Homocysteine + Succinate (R01288, EC 2.5.1.48). Catalysed by cystathionine gamma-synthase: LIP_0989.
  Indole-3-acetaldehyde <=> Indole-3-acetate. Indole-3-acetaldehyde + NAD+ + H2O <=> Indole-3-acetate + NADH + H+ (R02678, EC 1.2.1.3). Catalysed by aldehyde dehydrogenase (NAD+): LIP_0768.
  Nicotinate D-ribonucleotide <=> Nicotinate. Nicotinate D-ribonucleotide + Diphosphate + ADP + Orthophosphate <=> Nicotinate + 5-Phospho-alpha-D-ribose 1-diphosphate + ATP + H2O + H+ (R01724, EC 6.3.4.21). Catalysed by nicotinate phosphoribosyltransferase: LIP_1502.
  Nicotinate D-ribonucleotide <=> Nicotinate D-ribonucleoside. Nicotinate D-ribonucleotide + H2O <=> Nicotinate D-ribonucleoside + Orthophosphate (R03346, EC 3.1.3.5). Catalysed by 5'/3'-nucleotidase: LIP_1750; 5'-nucleotidase / UDP-sugar diphosphatase: LIP_2937.
  NAD+ <=> NADP+. ATP + NAD+ <=> ADP + NADP+ (R00104, EC 2.7.1.23). Catalysed by NAD+ kinase: LIP_2928.
  NAD+ <=> Nicotinamide. NAD+ + Histone N6-acetyl-L-lysine + H2O <=> Nicotinamide + Histone-L-lysine + O-Acetyl-ADP-ribose + H+ (R10633, EC 2.3.1.286). Catalysed by NAD-dependent protein deacetylase/lipoamidase: LIP_2403.
  NAD+ <=> Nicotinamide. NAD+ + Protein N6-acetyl-L-lysine + H2O <=> Nicotinamide + Protein lysine + O-Acetyl-ADP-ribose + H+ (R10634, EC 2.3.1.286). Catalysed by NAD-dependent protein deacetylase/lipoamidase: LIP_2403.
  dGDP <=> dGTP. dGTP + Pyruvate <=> dGDP + Phosphoenolpyruvate (R01858, EC 2.7.1.40). Catalysed by pyruvate kinase: LIP_1440.
  dGDP <=> dGMP. ATP + dGMP <=> ADP + dGDP (R02090, EC 2.7.4.8). Catalysed by guanylate kinase: LIP_1586.
  dCDP <=> dCMP. ATP + dCMP <=> ADP + dCDP (R01665, EC 2.7.4.25). Catalysed by CMP/dCMP kinase: LIP_1784.
  Links Enzyme N6-(lipoyl)lysine + 4-Methyl-2-oxopentanoate and [Dihydrolipoyllysine-residue (2-methylpropanoyl)transferase] S-(3-methylbutanoyl)dihydrolipoyllysine. 4-Methyl-2-oxopentanoate + Enzyme N6-(lipoyl)lysine <=> [Dihydrolipoyllysine-residue (2-methylpropanoyl)transferase] S-(3-methylbutanoyl)dihydrolipoyllysine + CO2 (R01702, EC 1.2.4.4). Catalysed by 2-oxoisovalerate dehydrogenase E1 component subunit alpha: LIP_0823; 2-oxoisovalerate dehydrogenase E1 component subunit beta: LIP_0824.
  L-Alanine <=> Pyruvate. L-Alanine + NAD+ + H2O <=> Pyruvate + Ammonia + NADH + H+ (R00396, EC 1.4.1.1). Catalysed by alanine dehydrogenase: LIP_1441.
  L-Alanine <=> D-Alanine (R00401, EC 5.1.1.1). Catalysed by alanine racemase: LIP_1264.
  2,3-Dihydroxytoluene <=> 2-Hydroxy-6-keto-2,4-heptadienoate. 2,3-Dihydroxytoluene + Oxygen <=> 2-Hydroxy-6-keto-2,4-heptadienoate (R04089, EC 1.13.11.2). Catalysed by catechol 2,3-dioxygenase: LIP_0746.
  Formate <=> CO2. Formate + NAD+ <=> H+ + CO2 + NADH (R00519, EC 1.17.1.9). Catalysed by formate dehydrogenase major subunit: LIP_1813; formate dehydrogenase iron-sulfur subunit: LIP_1206, LIP_1811; formate dehydrogenase subunit gamma: LIP_1810, LIP_2907.
  L-Citrulline <=> L-Arginine. L-Arginine + H2O <=> L-Citrulline + Ammonia (R00552, EC 3.5.3.6). Catalysed by arginine deiminase: LIP_2714.
  D-Arginine <=> 5-Guanidino-2-oxopentanoate. D-Arginine + 2-Oxo acid <=> 5-Guanidino-2-oxopentanoate + D-Amino acid (R02924, EC 2.6.1.21). Catalysed by D-alanine transaminase: LIP_3010.
  Indole <=> L-Tryptophan. L-Serine + Indole <=> L-Tryptophan + H2O (R00674, EC 4.2.1.20). Catalysed by tryptophan synthase alpha chain: LIP_1744; tryptophan synthase beta chain: LIP_1743; tryptophan synthase beta chain: LIP_0012.
  2-Dehydro-3-deoxy-D-gluconate <=> (4S)-4,6-Dihydroxy-2,5-dioxohexanoate. 2-Dehydro-3-deoxy-D-gluconate + NAD+ <=> (4S)-4,6-Dihydroxy-2,5-dioxohexanoate + NADH + H+ (R01542, EC 1.1.1.127). Catalysed by 2-dehydro-3-deoxy-D-gluconate 5-dehydrogenase: LIP_2458.
  O-Phospho-L-serine <=> L-Cysteine. O-Phospho-L-serine + Hydrogen sulfide <=> L-Cysteine + Orthophosphate (R07274, EC 2.5.1.47). Catalysed by cysteine synthase: LIP_0058.
  Thiamine <=> 5-(2-Hydroxyethyl)-4-methylthiazole + 4-Amino-5-hydroxymethyl-2-methylpyrimidine. Thiamine + H2O <=> 4-Amino-5-hydroxymethyl-2-methylpyrimidine + 5-(2-Hydroxyethyl)-4-methylthiazole + H+ (R02133, EC 3.5.99.2). Catalysed by thiaminase (transcriptional activator TenA): LIP_2298.
  4-Amino-5-aminomethyl-2-methylpyrimidine <=> 4-Amino-5-hydroxymethyl-2-methylpyrimidine. 4-Amino-5-aminomethyl-2-methylpyrimidine + H2O <=> 4-Amino-5-hydroxymethyl-2-methylpyrimidine + Ammonia (R09993, EC 3.5.99.2). Catalysed by thiaminase (transcriptional activator TenA): LIP_2298.
  Thymine <=> Thymidine. Thymidine + Orthophosphate <=> Thymine + 2-Deoxy-D-ribose 1-phosphate (R01570, EC 2.4.2.2). Catalysed by pyrimidine-nucleoside phosphorylase: LIP_1704.
  Thymidine <=> dTMP. ATP + Thymidine <=> ADP + dTMP (R01567, EC 2.7.1.21). Catalysed by thymidine kinase: LIP_3102.
  dTTP <=> dTMP. dTTP + H2O <=> dTMP + Diphosphate (R11323, EC 3.6.1.-). Catalysed by nucleoside triphosphate pyrophosphatase: LIP_2792.
  Thymidine <=> dTMP. dTMP + H2O <=> Thymidine + Orthophosphate (R01569, EC 3.1.3.5). Catalysed by 5'/3'-nucleotidase: LIP_1750; 5'-nucleotidase / UDP-sugar diphosphatase: LIP_2937.
  3-Oxopimeloyl-CoA <=> Glutaryl-CoA. 3-Oxopimeloyl-CoA + CoA <=> Glutaryl-CoA + Acetyl-CoA (R05586, EC 2.3.1.16). Catalysed by acetyl-CoA acyltransferase: LIP_0224.
  Biotin <=> Biotinyl-5'-AMP. ATP + Biotin <=> Diphosphate + Biotinyl-5'-AMP (R01074, EC 6.3.4.15). Catalysed by BirA family transcriptional regulator, biotin operon repressor / biotin---[acetyl-CoA-carboxylase] ligase: LIP_3024.
  Biotinyl-5'-AMP <=> Holo-[carboxylase]. Biotinyl-5'-AMP + Apo-[carboxylase] <=> AMP + Holo-[carboxylase] (R05145, EC 6.3.4.15). Catalysed by BirA family transcriptional regulator, biotin operon repressor / biotin---[acetyl-CoA-carboxylase] ligase: LIP_3024.
  (S)-Allantoin <=> (R)(-)-Allantoin (R03925, EC 5.1.99.3). Catalysed by allantoin racemase: LIP_2159.
  Starch <=> Dextrin. Starch <=> Dextrin + Maltose (R02112, EC 3.2.1.1, 3.2.1.133). Catalysed by cyclomaltodextrinase / maltogenic alpha-amylase / neopullulanase: LIP_0146, LIP_2984; alpha-amylase: LIP_1758.
  Cyclomaltodextrin <=> Maltodextrin. Cyclomaltodextrin + H2O <=> Maltodextrin (R03122, EC 3.2.1.54). Catalysed by cyclomaltodextrinase / maltogenic alpha-amylase / neopullulanase: LIP_0146, LIP_2984.
  Maltodextrin <=> Maltose. Maltodextrin + H2O <=> Maltose (R11262, EC 3.2.1.1, 3.2.1.133). Catalysed by cyclomaltodextrinase / maltogenic alpha-amylase / neopullulanase: LIP_0146, LIP_2984; alpha-amylase: LIP_1758.
  Maltose <=> D-Glucose. Maltose + H2O <=> 2 D-Glucose (R00028, EC 3.2.1.20). Catalysed by alpha-glucosidase: LIP_2533.
  Naringenin <=> Naringenin 7-O-beta-D-glucoside. Naringenin 7-O-beta-D-glucoside + H2O <=> Naringenin + beta-D-Glucose (R13081, EC 3.2.1.21). Catalysed by beta-glucosidase: LIP_0938; beta-glucosidase: LIP_0023, LIP_1373.
  (2S)-3-Sulfolactaldehyde <=> (S)-3-Sulfolactate. (2S)-3-Sulfolactaldehyde + NAD+ + H2O <=> (S)-3-Sulfolactate + NADH + H+ (R11677, EC 1.2.1.97). Catalysed by 3-sulfolactaldehyde dehydrogenase: LIP_2083.
  (2R)-3-Sulfolactate <=> Pyruvate. (2R)-3-Sulfolactate <=> Pyruvate + HSO3- (R07633, EC 4.4.1.24). Catalysed by (2R)-sulfolactate sulfo-lyase subunit alpha: LIP_0417, LIP_1985; (2R)-sulfolactate sulfo-lyase subunit beta: LIP_0418, LIP_1984.
  (S)-4-Hydroxymandelonitrile <=> Dhurrin. Dhurrin + H2O <=> (S)-4-Hydroxymandelonitrile + beta-D-Glucose (R10035, EC 3.2.1.21). Catalysed by beta-glucosidase: LIP_0938; beta-glucosidase: LIP_0023, LIP_1373.
  Reduced FMN <=> Prenylated FMNH2. Dimethylallyl phosphate + Reduced FMN <=> Prenylated FMNH2 + Orthophosphate (R11225, EC 2.5.1.129). Catalysed by flavin prenyltransferase: LIP_2394.
  L-Ribulose 5-phosphate <=> L-Ribulose. ATP + L-Ribulose <=> ADP + L-Ribulose 5-phosphate (R02439, EC 2.7.1.16). Catalysed by L-ribulokinase: LIP_2114; ribulokinase: LIP_2041.
  S-(Hydroxymethyl)glutathione <=> S-Formylglutathione. S-(Hydroxymethyl)glutathione + NAD+ <=> S-Formylglutathione + NADH + H+ (R06983, EC 1.1.1.284). Catalysed by S-(hydroxymethyl)glutathione dehydrogenase / alcohol dehydrogenase: LIP_2323.
  (GalNAc)2 (GlcA)1 (S)2 <=> DWA-2. G12336 + H2O <=> DWA-2 + N-Acetylgalactosamine 4-sulfate (R07825, EC 3.2.1.35). Catalysed by hyaluronoglucosaminidase: LIP_0414, LIP_2435.
  D-Galactaro-1,4-lactone <=> 5-Dehydro-4-deoxy-D-glucarate (R10847, EC 5.5.1.27). Catalysed by D-galactarolactone cycloisomerase: LIP_0420, LIP_0509, LIP_1982.
  Molybdoenzyme molybdenum cofactor <=> Guanylyl molybdenum cofactor. Molybdoenzyme molybdenum cofactor + GTP <=> Guanylyl molybdenum cofactor + Diphosphate (R11581, EC 2.7.7.77). Catalysed by molybdopterin-guanine dinucleotide biosynthesis protein: LIP_1145.
  5-Oxoproline <=> L-Glutamate. ATP + 5-Oxoproline + 2 H2O <=> ADP + Orthophosphate + L-Glutamate (R00251, EC 3.5.2.9). Catalysed by 5-oxoprolinase (ATP-hydrolysing) subunit A: LIP_1966.
  Propanoate <=> Propanoyl-CoA. ATP + Propanoate + CoA <=> AMP + Diphosphate + Propanoyl-CoA (R00925, EC 6.2.1.1). Catalysed by acetyl-CoA synthetase: LIP_0031, LIP_0072, LIP_0835.
  Propanoate <=> Propanoyl phosphate. ATP + Propanoate <=> ADP + Propanoyl phosphate (R01353, EC 2.7.2.1). Catalysed by acetate kinase: LIP_3129.
  D-Galactosamine 6-phosphate <=> D-Tagatose 6-phosphate. D-Galactosamine 6-phosphate + H2O <=> D-Tagatose 6-phosphate + Ammonia (R08365, EC 3.5.99.-). Catalysed by D-galactosamine 6-phosphate deaminase/isomerase: LIP_2068.
  D-Tagatose 6-phosphate <=> D-Tagatose 1,6-bisphosphate. D-Tagatose 6-phosphate + ATP <=> D-Tagatose 1,6-bisphosphate + ADP (R03236, EC 2.7.1.11). Catalysed by ATP-dependent phosphofructokinase / diphosphate-dependent phosphofructokinase: LIP_0489, LIP_2525.
  D-Tagatose 1,6-bisphosphate <=> D-Glyceraldehyde 3-phosphate. D-Tagatose 1,6-bisphosphate <=> Glycerone phosphate + D-Glyceraldehyde 3-phosphate (R01069, EC 4.1.2.40). Catalysed by tagatose 1,6-diphosphate aldolase: LIP_1155, LIP_3425; D-tagatose-1,6-bisphosphate aldolase subunit GatZ/KbaZ: LIP_2326.
  myo-Inositol 4-phosphate <=> myo-Inositol. myo-Inositol 4-phosphate + H2O <=> myo-Inositol + Orthophosphate (R01186, EC 3.1.3.25). Catalysed by myo-inositol-1(or 4)-monophosphatase: LIP_2997.
  4-Aminobutyraldehyde <=> 4-Aminobutanoate. 4-Aminobutyraldehyde + NADP+ + H2O <=> 4-Aminobutanoate + NADPH + H+ (R01986, EC 1.2.1.3). Catalysed by aldehyde dehydrogenase (NAD+): LIP_0768.
  4-Aminobutyraldehyde <=> 4-Aminobutanoate. 4-Aminobutyraldehyde + NAD+ + H2O <=> 4-Aminobutanoate + NADH + H+ (R02549, EC 1.2.1.19, 1.2.1.3). Catalysed by aldehyde dehydrogenase (NAD+): LIP_0768; aminobutyraldehyde dehydrogenase: LIP_2085.
  Putrescine <=> 4-Aminobutyraldehyde. Putrescine + 2-Oxoglutarate <=> 4-Aminobutyraldehyde + L-Glutamate (R01155, EC 2.6.1.82). Catalysed by putrescine aminotransferase: LIP_1765, LIP_2086.
  3,4-Dihydroxymandelaldehyde <=> 3,4-Dihydroxyphenylethyleneglycol. 3,4-Dihydroxyphenylethyleneglycol + NAD+ <=> 3,4-Dihydroxymandelaldehyde + NADH + H+ (R04880, EC 1.1.1.1). Catalysed by S-(hydroxymethyl)glutathione dehydrogenase / alcohol dehydrogenase: LIP_2323; alcohol dehydrogenase, propanol-preferring: LIP_3224.
  Creatinine <=> Creatine. Creatinine + H2O <=> Creatine (R01884, EC 3.5.2.10). Catalysed by creatinine amidohydrolase: LIP_2212.
  N-Methylhydantoin <=> N-Carbamoylsarcosine. ATP + N-Methylhydantoin + 2 H2O <=> ADP + Orthophosphate + N-Carbamoylsarcosine (R03187, EC 3.5.2.14). Catalysed by N-methylhydantoinase A: LIP_0515, LIP_1519; N-methylhydantoinase B: LIP_0514.
  L-Glutamate 5-semialdehyde <=> L-Glutamate. L-Glutamate 5-semialdehyde + NAD+ + H2O <=> L-Glutamate + NADH + H+ (R00245, EC 1.2.1.88). Catalysed by 1-pyrroline-5-carboxylate dehydrogenase: LIP_0732.
  3'-Phosphoadenylyl sulfate <=> Adenylyl sulfate. 3'-Phosphoadenylyl sulfate + H2O <=> Adenylyl sulfate + Orthophosphate (R00508, EC 3.1.3.7). Catalysed by bifunctional oligoribonuclease and PAP phosphatase NrnA: LIP_1695.
  Parapyruvate <=> Pyruvate. Parapyruvate <=> 2 Pyruvate (R00008, EC 4.1.3.17). Catalysed by 4-hydroxy-4-methyl-2-oxoglutarate aldolase: LIP_0391, LIP_2360.
  sn-Glycerol 3-phosphate <=> Glycerol. ATP + Glycerol <=> ADP + sn-Glycerol 3-phosphate (R00847, EC 2.7.1.30). Catalysed by glycerol kinase: LIP_1214.
  sn-Glycerol 3-phosphate <=> Glycerone phosphate. sn-Glycerol 3-phosphate + FAD <=> Glycerone phosphate + FADH2 (R00848, EC 1.1.5.3). Catalysed by glycerol-3-phosphate dehydrogenase: LIP_0567, LIP_1211.
  sn-Glycerol 3-phosphate <=> 1-Acyl-sn-glycerol 3-phosphate. Acyl phosphate + sn-Glycerol 3-phosphate <=> 1-Acyl-sn-glycerol 3-phosphate + Orthophosphate (R12241, EC 2.3.1.275). Catalysed by acyl phosphate:glycerol-3-phosphate acyltransferase: LIP_1215.
